Lactobacillus aviarius subsp. aviarius DSM 20655 (Tjmoutinho/Lactobacillus): Starch and sucrose metabolism
Organism: Ligilactobacillus aviarius subsp. aviarius DSM 20655
9 reactions and 7 genes.
The model file names no subsystems; reactions are grouped by the subsystem or pathway that their identifiers have in BiGG, VMH, KEGG or MetaCyc, so a group may be only a fragment of its pathway.

1. alpha,alpha-Trehalose:orthophosphate beta-D-glucosyltransferase (rxn01966_c), EC 2.4.1.64
   Phosphate + TRHL <=> D-Glucose + beta-D-Glucose 1-phosphate  (cytosol)
   Genes: 1423821_._4_._peg_._1123

2. Maltose:phosphate 1-beta-D-glucosyltransferase (rxn01132_c), EC 2.4.1.8
   Phosphate + Maltose <=> D-Glucose + beta-D-Glucose 1-phosphate  (cytosol)
   Genes: 1423821_._4_._peg_._1123

3. alpha,alpha-Trehalose-6-phosphate phosphoglucohydrolase (rxn00606_c), EC 3.2.1.122, 3.2.1.93
   H2O + Trehalose 6-phosphate <=> D-Glucose + D-glucose-6-phosphate  (cytosol)
   Genes: 1423821_._4_._peg_._811

4. Maltodextrin glucosidase (maltotriose) (rxn05746_c), EC 2.4.1.8, 3.2.1.20
   H2O + Amylotriose <=> D-Glucose + Maltose  (cytosol)
   Genes: 1423821_._4_._peg_._1109

5. alpha,alpha-Trehalose glucohydrolase (rxn00007_c), EC 3.2.1.28
   H2O + TRHL <=> 2 D-Glucose  (cytosol)
   Genes: 1423821_._4_._peg_._884

6. maltose glucohydrolase (rxn00022_c), EC 3.2.1.20
   H2O + Maltose => 2 D-Glucose  (cytosol)
   Genes: 1423821_._4_._peg_._1109

7. beta-D-Glucose 1-phosphate 1,6-phosphomutase (rxn01967_c), EC 5.4.2.6
   beta-D-Glucose 1-phosphate <=> beta-D-Glucose 6-phosphate  (cytosol)
   Genes: 1423821_._4_._peg_._1124 or 1423821_._4_._peg_._1124

8. sucrose:phosphate alpha-D-glucosyltransferase (rxn00577_c), EC 2.4.1.7
   Phosphate + Sucrose <=> D-Fructose + Glucose-1-phosphate  (cytosol)
   Genes: 1423821_._4_._peg_._977

9. 3-phospho-D-glyceroyl-phosphate:alpha-D-glucose-1-phosphate 6-phosphotransferase (rxn01215_c), EC 2.7.1.106
   H+ + Glucose-1-phosphate + 1,3-Bisphospho-D-glycerate <=> 3-Phosphoglycerate + alpha-D-glucose-1,6-biphosphate  (cytosol)
   Genes: 1423821_._4_._peg_._461